Valine, leucine, and isoleucine metabolism in Mycobacterium avium subsp avium ATCC 25291
Subsystem of AGORA2 Mycobacterium avium subsp avium ATCC 25291, a genome-scale metabolic model of Mycobacterium avium subsp avium ATCC 25291, version 2.01. It holds 41 reactions and 75 genes.
Reactions are grouped by the subsystem they have in other AGORA2 strains.

1. (S)-2-methylbutanoyl-CoA:enzyme N6-(dihydrolipoyl)lysine S-(2-methylbutanoyl)transferase, EC 2.3.1.168
   2-methylbutanoyl-CoA(4-) + dihydrolipoamide <-> S-(2-Methylbutanoyl)-dihydrolipoamide + CoA  (cytoplasm)
   Genes: g.2261.peg.1888 or g.2261.peg.1829 or g.2261.peg.623

2. 3-methylbutanoyl-CoA:enzyme N6-(dihydrolipoyl)lysine, EC 2.3.1.168
   dihydrolipoamide + Isovaleryl-CoA <-> S-(2-Methylbutanoyl)-dihydrolipoamide + CoA  (cytoplasm)
   Genes: g.2261.peg.623 or g.2261.peg.1829 or g.2261.peg.1888

3. LPAMMBT2, EC 1.2.4.4
   2-Methyl-1-hydroxybutyl-TPP + lipoamide <-> S-(2-Methylbutanoyl)-dihydrolipoamide + Thiamine diphosphate  (cytoplasm)
   Genes: g.2261.peg.750 and g.2261.peg.540

4. Branched-chain alpha-keto acid dehydrogenase, E1 component, beta subunit (EC 1.2.4.4)
   3-methyl-2-oxobutanoate + H+ + Thiamine diphosphate -> 2-Methyl-1-hydroxypropyl-TPP + CO2  (cytoplasm)
   Genes: g.2261.peg.540 and g.2261.peg.750

5. LPAMMPT, EC 1.2.4.4
   2-Methyl-1-hydroxypropyl-TPP + lipoamide <-> S-(2-Methylpropanoyl)-dihydrolipoamide + Thiamine diphosphate  (cytoplasm)
   Genes: g.2261.peg.540 and g.2261.peg.750

6. 2-methylpropanoyl-coa[c]:enzyme N6-(dihydrolipoyl)lysine, EC 2.3.1.168
   dihydrolipoamide + isobutyryl-CoA(4-) <-> S-(2-Methylpropanoyl)-dihydrolipoamide + CoA  (cytoplasm)
   Genes: g.2261.peg.623 or g.2261.peg.1888 or g.2261.peg.1829

7. 3 methyl 2 oxopentanoate decarboxylase, EC 1.2.4.4
   3-methyl-2-oxopentanoate + H+ + Thiamine diphosphate -> 2-Methyl-1-hydroxybutyl-TPP + CO2  (cytoplasm)
   Genes: g.2261.peg.750 and g.2261.peg.540

8. 4-methyl-2-oxopentanoate decarboxylase, EC 1.2.4.4
   4-methyl-2-oxopentanoate + H+ + Thiamine diphosphate -> 3-Methyl-1-hydroxybutyl-TPP + CO2  (cytoplasm)
   Genes: g.2261.peg.750 and g.2261.peg.540

9. LPAMMBT, EC 1.2.4.4
   3-Methyl-1-hydroxybutyl-TPP + lipoamide <-> S-(3-Methylbutanoyl)-dihydrolipoamide + Thiamine diphosphate  (cytoplasm)
   Genes: g.2261.peg.540 and g.2261.peg.750

10. (S)-2-Aceto-2-hydroxybutanoate pyruvate-lyase (carboxylating), EC 2.2.1.6
   2-Oxobutanoate + Hydroxy ethyl Thiamin diphosphate <-> (S)-2-Aceto-2-hydroxybutanoate + Thiamine diphosphate  (cytoplasm)
   Genes: 553481.3.peg.3238 or 553481.3.peg.3239

11. (S)-2-Aceto-2-hydroxybutanoate isomerase, EC 1.1.1.86, 5.4.99.3
   (S)-2-Aceto-2-hydroxybutanoate <-> (R)-3-Hydroxy-3-methyl-2-oxopentanoate  (cytoplasm)
   Genes: g.2261.peg.2114 or g.2261.peg.2114

12. (R)-2,3-Dihydroxy-3-methylpentanoate:NADP+ oxidoreductase, EC 1.1.1.86
   (R)-2,3-Dihydroxy-3-methylpentanoate + NADP+ <-> (R)-3-Hydroxy-3-methyl-2-oxopentanoate + H+ + NADPH  (cytoplasm)
   Genes: g.2261.peg.2114 or g.2261.peg.2114

13. ketol-acid reductoisomerase (2-Acetolactate), EC 1.1.1.86
   (S)-2-Aceto-2-hydroxybutanoate + H+ + NADPH <-> (R)-2,3-Dihydroxy-3-methylpentanoate + NADP+  (cytoplasm)
   Genes: 553481.3.peg.3237

14. Dihydroxy-acid dehydratase (2,3-dihydroxy-3-methylpentanoate), EC 4.2.1.9
   (R)-2,3-Dihydroxy-3-methylpentanoate -> 3-methyl-2-oxopentanoate + H2O  (cytoplasm)
   Genes: 553481.3.peg.4387

15. Isoleucine Transaminase, EC 2.6.1.42
   2-Oxoglutarate + L-isoleucine <-> 3-methyl-2-oxopentanoate + L-glutamate  (cytoplasm)
   Genes: 553481.3.peg.1922

16. Leucine Transaminase, EC 2.6.1.42, 2.6.1.6, 2.6.1.67
   2-Oxoglutarate + L-leucine <-> 4-methyl-2-oxopentanoate + L-glutamate  (cytoplasm)
   Genes: 553481.3.1922.peg

17. Valine Transaminase, EC 2.6.1.42, 2.6.1.6
   2-Oxoglutarate + L-valine <-> 3-methyl-2-oxobutanoate + L-glutamate  (cytoplasm)
   Genes: 553481.3.peg.1922

18. 3-methyl-2-oxobutanoate synthase, EC 2.3.3.13, 4.1.3.12
   3-Carboxy-3-hydroxy-4-methylpentanoate + CoA + H+ <-> 3-methyl-2-oxobutanoate + Acetyl-CoA + H2O  (cytoplasm)
   Genes: 553481.3.peg.346

19. Valine-pyruvate aminotransferase, reversible, EC 2.6.1.66
   Pyruvate + L-valine <-> 3-methyl-2-oxobutanoate + L-alanine  (cytoplasm)
   Genes: 553481.3.peg.499

20. pyruvatethiamin diphosphate acetaldehydetransferase, EC 2.2.1.6
   H+ + Pyruvate + Thiamine diphosphate -> CO2 + Hydroxy ethyl Thiamin diphosphate  (cytoplasm)
   Genes: 553481.3.peg.3238 or 553481.3.peg.3239

21. 2-Acetolactate pyruvate-lyase (carboxylating), EC 2.2.1.6
   (S)-2-Acetolactate + Thiamine diphosphate <-> Hydroxy ethyl Thiamin diphosphate + Pyruvate  (cytoplasm)
   Genes: 553481.3.peg.3238 or 553481.3.peg.3239

22. Lipoamide synthase, EC 1.2.4.1
   S-Acetyldihydrolipoamide + Thiamine diphosphate -> Hydroxy ethyl Thiamin diphosphate + lipoamide  (cytoplasm)
   Genes: g.2261.peg.385

23. 3-hydroxyisobutyryl-CoA hydrolase, EC 3.1.2.4
   (S)-3-Hydroxyisobutyryl-CoA + H2O -> 3-hydroxy-2-methylpropanoate + CoA + H+  (cytoplasm)
   Genes: g.2261.peg.281 or g.2261.peg.281

24. 3 hydroxyisobutyrate dehydrogenase, EC 1.1.1.31
   3-hydroxy-2-methylpropanoate + NAD+ -> 2-methyl-3-oxopropanoate + H+ + NADH  (cytoplasm)
   Genes: g.2261.peg.4237 or g.2261.peg.3553 or g.2261.peg.4466 or g.2261.peg.3159 or g.2261.peg.4251 or g.2261.peg.1292 or g.2261.peg.3553 or g.2261.peg.4237 or g.2261.peg.4466

25. methylmalonate-semialdehyde dehydrogenase, EC 1.2.1.27
   2-methyl-3-oxopropanoate + CoA + NAD+ -> CO2 + NADH + Propanoyl-CoA  (cytoplasm)
   Genes: g.2261.peg.3504

26. (S)-2-methylbutanoyl-CoA:oxygen 2,3-oxidoreductase, EC 1.3.8.1
   2 2-methylbutanoyl-CoA(4-) + O2 -> 2 2-methylcrotonoyl-CoA(4-) + 2 H2O  (cytoplasm)
   Genes: g.2261.peg.4527 or g.2261.peg.2426 or g.2261.peg.2525 or g.2261.peg.3103 or g.2261.peg.2778 or g.2261.peg.728 or g.2261.peg.24 or g.2261.peg.2 or g.2261.peg.866 or g.2261.peg.686 or g.2261.peg.979 or g.2261.peg.1721 or g.2261.peg.2686 or g.2261.peg.938 or g.2261.peg.4420 or g.2261.peg.3980 or g.2261.peg.4181 or g.2261.peg.4307 or g.2261.peg.1363 or g.2261.peg.1957

27. 3-Methylbutanoyl-CoA:(acceptor) 2,3-oxidoreductase, EC 1.3.8.4
   FAD + Isovaleryl-CoA <-> 3-methylbut-2-enoyl-CoA(4-) + FADH2  (cytoplasm)
   Genes: g.2261.peg.55 or g.2261.peg.2426 or g.2261.peg.4576 or g.2261.peg.4570 or g.2261.peg.686 or g.2261.peg.2597

28. Methylcrotonyl-CoA carboxylase, EC 6.4.1.4
   3-methylbut-2-enoyl-CoA(4-) + ATP + Bicarbonate <-> trans-3-methylglutaconyl-CoA(5-) + ADP + H+ + phosphate  (cytoplasm)
   Genes: g.2261.peg.4398 or (unknown gene and (g.2261.peg.4050 or g.2261.peg.494 or g.2261.peg.2315))

29. (S)-3-Hydroxy-3-methylglutaryl-CoA hydro-lyase, EC 4.2.1.18
   Hydroxymethylglutaryl-CoA <-> trans-3-methylglutaconyl-CoA(5-) + H2O  (cytoplasm)
   Genes: g.2261.peg.4525 or g.2261.peg.4525

30. acyl-CoA dehydrogenase (Isobutiryl-CoA), EC 1.3.8.1
   2 isobutyryl-CoA(4-) + O2 -> 2 2-Methylprop-2-enoyl-CoA + 2 H2O  (cytoplasm)
   Genes: g.2261.peg.938 or g.2261.peg.4420 or g.2261.peg.3980 or g.2261.peg.4181 or g.2261.peg.1363 or g.2261.peg.4307 or g.2261.peg.1957 or g.2261.peg.728 or g.2261.peg.24 or g.2261.peg.2 or g.2261.peg.686 or g.2261.peg.866 or g.2261.peg.979 or g.2261.peg.1721 or g.2261.peg.2686

31. dihydroxy-acid dehydratase (2,3-dihydroxy-3-methylbutanoate), EC 4.2.1.9
   (R)-2,3-Dihydroxy-3-methylbutanoate -> 3-methyl-2-oxobutanoate + H2O  (cytoplasm)
   Genes: 553481.3.peg.4387

32. 3-isopropylmalate dehydrogenase (EC 1.1.1.85)
   3-Carboxy-2-hydroxy-4-methylpentanoate + NAD+ <-> 3-Carboxy-4-methyl-2-oxopentanoate + H+ + NADH  (cytoplasm)
   Genes: 553481.3.peg.3233

33. 2-Oxo-4-methyl-3-carboxypentanoate decarboxylation, EC 1.1.1.85
   3-Carboxy-4-methyl-2-oxopentanoate + H+ -> 4-methyl-2-oxopentanoate + CO2  (cytoplasm)
   Genes: g.2261.peg.2779

34. 3-isopropylmalate dehydratase, EC 4.2.1.33
   3-Carboxy-2-hydroxy-4-methylpentanoate <-> 2-Isopropylmaleate + H2O  (cytoplasm)
   Genes: 553481.3.peg.1515 or 553481.3.peg.1516 or 553481.3.peg.3226 or 553481.3.peg.3227

35. 2-isopropylmalate hydratase, EC 4.2.1.33
   2-Isopropylmaleate + H2O <-> 3-Carboxy-3-hydroxy-4-methylpentanoate  (cytoplasm)
   Genes: g.2261.peg.714 or g.2261.peg.2430 or g.2261.peg.544 or g.2261.peg.2062 or ((g.2261.peg.2062 or g.2261.peg.544) and (g.2261.peg.714 or g.2261.peg.2430))

36. ketol-acid reductoisomerase (2,3-dihydroxy-3-methylbutanoate), EC 1.1.1.86
   (R)-2,3-Dihydroxy-3-methylbutanoate + NADP+ <-> (S)-2-Acetolactate + H+ + NADPH  (cytoplasm)
   Genes: 553481.3.peg.3237

37. (S)-2-Acetolactate isomerase, EC 5.4.99.3, 1.1.1.86
   (S)-2-Acetolactate <-> 2-Oxo-3-hydroxyisovalerate  (cytoplasm)
   Genes: g.2261.peg.2114

38. ketol-acid reductoisomerase (2,3-dihydroxy-3-methylbutanoate), EC 1.1.1.86
   (R)-2,3-Dihydroxy-3-methylbutanoate + NADP+ <-> 2-Oxo-3-hydroxyisovalerate + H+ + NADPH  (cytoplasm)
   Genes: 553481.3.peg.3237

39. 2-Methylacetyl-CoA thiolase, EC 2.3.1.16
   2-methylacetoacetyl-CoA(4-) + CoA -> Acetyl-CoA + Propanoyl-CoA  (cytoplasm)
   Genes: g.2261.peg.1398 or g.2261.peg.2754 or g.2261.peg.119 or g.2261.peg.4165 or g.2261.peg.2953 or g.2261.peg.4452 or g.2261.peg.963 or g.2261.peg.4151 or g.2261.peg.514 or g.2261.peg.529 or g.2261.peg.593 or g.2261.peg.3783

40. methylmalonate-semialdehyde dehydrogenase (malonic semialdehyde), EC 1.2.1.27
   CoA + 3-oxopropanoate + NAD+ -> Acetyl-CoA + CO2 + NADH  (cytoplasm)
   Genes: g.2261.peg.3504

41. 3-oxoacid CoA-transferase (Succinyl-CoA: acetoacetate), EC 2.8.3.5
   Acetoacetate + Succinyl-CoA -> Acetoacetyl-CoA + Succinate  (cytoplasm)
   Genes: g.2261.peg.3787 or g.2261.peg.3787